One subsystem of AGORA2 Streptococcus pneumoniae SPNA45, a genome-scale metabolic model of Streptococcus pneumoniae SPNA45, version 2.01: 3 reactions and 1 gene.

- H2O + 1D-myo-inositol 1-phosphate(2-) => myo-inositol + phosphate in the cytosol. Myo-Inositol 1-Phosphatase (EC 3.1.3.25), encoded by SPNA45_RS04585.
- H2O + 1D-myo-inositol 3-phosphate(2-) => myo-inositol + phosphate in the cytosol. Myo-Inositol 3-Phosphatase (EC 3.1.3.25), encoded by SPNA45_RS04585.
- H2O + 1D-myo-inositol 4-phosphate(2-) => myo-inositol + phosphate in the cytosol. Myo-Inositol 4-Phosphatase (EC 3.1.3.25), encoded by SPNA45_RS04585.

Subsystem: Inositol phosphate metabolism